Path2Models BMID000000142599: genome-scale metabolic model of Gluconacetobacter diazotrophicus (strain ATCC 49037 / DSM 5601 / PAl5)
Generated automatically from KEGG and MetaCyc with the SuBliMinaL Toolbox for the Path2Models project (PMID 24180668). The file also holds 1955 placeholder transport steps without genes, one for each metabolite, which are not listed.

The model has 1998 reactions, 3847 metabolites and 1641 genes. Metabolites by compartment: intracellular 1907, extracellular 1907, biomass 33.
The model assigns no subsystems; reactions are grouped by the KEGG pathway of their KEGG reaction, so a group may be only a fragment of its pathway. Arrows are two-way because the pipeline did not curate directions.

Subsystems (reactions, genes):
- Reactions with no subsystem: 833, 669
- Purine metabolism: 89, 101
- Pyrimidine metabolism: 63, 69
- Arginine and proline metabolism: 55, 63
- Pyruvate metabolism: 47, 78
- Fatty acid biosynthesis: 44, 17
- Cysteine and methionine metabolism: 44, 55
- Glycolysis / Gluconeogenesis: 43, 73
- Porphyrin and chlorophyll metabolism: 36, 45
- Pentose phosphate pathway: 33, 52
- Glycine, serine and threonine metabolism: 33, 61
- Amino sugar and nucleotide sugar metabolism: 33, 45
- Phenylalanine, tyrosine and tryptophan biosynthesis: 33, 47
- Methane metabolism: 32, 60
- Glyoxylate and dicarboxylate metabolism: 32, 50
- Carbon fixation pathways in prokaryotes: 30, 54
- Alanine, aspartate and glutamate metabolism: 27, 48
- Glycerophospholipid metabolism: 27, 38
- Citrate cycle (TCA cycle): 26, 39
- Starch and sucrose metabolism: 26, 32
- Aminoacyl-tRNA biosynthesis: 26, 57
- Ubiquinone and other terpenoid-quinone biosynthesis: 25, 11
- Nicotinate and nicotinamide metabolism: 25, 28
- Valine, leucine and isoleucine biosynthesis: 24, 21
- Pantothenate and CoA biosynthesis: 23, 33
- One carbon pool by folate: 22, 22
- Folate biosynthesis: 22, 20
- Glutathione metabolism: 21, 43
- Butanoate metabolism: 21, 36
- Carbon fixation in photosynthetic organisms: 20, 39
- Fructose and mannose metabolism: 20, 22
- Tyrosine metabolism: 19, 29
- Histidine metabolism: 19, 29
- Propanoate metabolism: 18, 29
- Tryptophan metabolism: 17, 19
- Lysine biosynthesis: 17, 28
- Phenylalanine metabolism: 17, 31
- Biotin metabolism: 17, 17
- Inositol phosphate metabolism: 16, 22
- Valine, leucine and isoleucine degradation: 16, 21
- Terpenoid backbone biosynthesis: 16, 19
- Nitrogen metabolism: 16, 22
- Lipopolysaccharide biosynthesis: 16, 21
- beta-Alanine metabolism: 15, 18
- Vitamin B6 metabolism: 15, 10
- Benzoate degradation: 14, 24
- Peptidoglycan biosynthesis: 14, 19
- Sulfur metabolism: 13, 19
- Cyanoamino acid metabolism: 13, 15
- Thiamine metabolism: 12, 16
- Riboflavin metabolism: 12, 12
- Galactose metabolism: 11, 15
- Pentose and glucuronate interconversions: 10, 16
- Biosynthesis of unsaturated fatty acids: 10, 13
- Lysine degradation: 9, 11
- Glycerolipid metabolism: 9, 19
- Chlorocyclohexane and chlorobenzene degradation: 9, 10
- Chloroalkane and chloroalkene degradation: 9, 16
- Selenocompound metabolism: 9, 13
- Streptomycin biosynthesis: 9, 22
- Styrene degradation: 8, 7
- Fatty acid degradation: 7, 30
- D-Glutamine and D-glutamate metabolism: 6, 16
- Xylene degradation: 6, 10
- Steroid degradation: 6, 0
- C5-Branched dibasic acid metabolism: 5, 10
- Dioxin degradation: 5, 10
- Taurine and hypotaurine metabolism: 5, 13
- Ascorbate and aldarate metabolism: 4, 7
- Glucosinolate biosynthesis: 4, 4
- Isoquinoline alkaloid biosynthesis: 4, 5
- Phosphonate and phosphinate metabolism: 4, 5
- Polyketide sugar unit biosynthesis: 4, 9
- Toluene degradation: 4, 5
- Aminobenzoate degradation: 4, 6
- Lipoic acid metabolism: 4, 2
- Fatty acid elongation: 3, 7
- Arachidonic acid metabolism: 3, 4
- Atrazine degradation: 3, 3
- Carotenoid biosynthesis: 3, 4
- Phenylpropanoid biosynthesis: 3, 2
- Biosynthesis of siderophore group nonribosomal peptides: 3, 3
- alpha-Linolenic acid metabolism: 3, 2
- Novobiocin biosynthesis: 2, 7
- Tropane, piperidine and pyridine alkaloid biosynthesis: 2, 7
- Fluorobenzoate degradation: 2, 2
- D-Alanine metabolism: 2, 6
- Butirosin and neomycin biosynthesis: 2, 2
- Naphthalene degradation: 2, 4
- Sesquiterpenoid and triterpenoid biosynthesis: 2, 2
- Primary bile acid biosynthesis: 2, 2
- Ether lipid metabolism: 2, 2
- Sphingolipid metabolism: 2, 1
- Glycosphingolipid biosynthesis - ganglio series: 2, 1
- Retinol metabolism: 2, 4
- Glycosaminoglycan degradation: 2, 1
- Synthesis and degradation of ketone bodies: 1, 1
- Benzoxazinoid biosynthesis: 1, 3
- Biosynthesis of vancomycin group antibiotics: 1, 2
- Tetracycline biosynthesis: 1, 5
- Aflatoxin biosynthesis: 1, 5
- Zeatin biosynthesis: 1, 1
- N-Glycan biosynthesis: 1, 2
- Penicillin and cephalosporin biosynthesis: 1, 1
- Biosynthesis of ansamycins: 1, 3
- Limonene and pinene degradation: 1, 3
- Polycyclic aromatic hydrocarbon degradation: 1, 0
- Caprolactam degradation: 1, 0
- Linoleic acid metabolism: 1, 1

Biomass reaction BIOMASS_REACTION: glycine + L-tyrosine zwitterion + L-aspartate(1-) + L-lysinium(1+) + L-threonine zwitterion + L-isoleucine zwitterion + L-leucine zwitterion + L-valine zwitterion + L-argininium(1+) + L-asparagine zwitterion + glutamate(1-) + L-glutamine zwitterion + L-proline + L-histidine zwitterion + L-alanine zwitterion + L-serine + L-cysteine zwitterion + L-methionine zwitterion + L-phenylalanine + L-tryptophan zwitterion + AMP + GMP(3-) + CMP + UMP(2-) + dAMP + dGMP(2-) + dCMP(2-) + dTMP + glycogen + ATP => ADP + phosphate + biomass